One subsystem of Path2Models BMID000000142036, a genome-scale metabolic model of Danio rerio: 1 reaction and 1 gene.
The model assigns no subsystems; reactions are grouped by the KEGG pathway of their KEGG reaction, so a group may be only a fragment of its pathway. Arrows are two-way because the pipeline did not curate directions.

1. dTDPglucose 4,6-hydro-lyase, EC 4.2.1.46
   H2O + dTDP-4-dehydro-6-deoxy-alpha-D-glucose ⇌ dTDP-alpha-D-glucose  (intracellular)
   Genes: tgds

Subsystem: Biosynthesis of vancomycin group antibiotics